Plant polysaccharide degradation in Bacteroides sp. D20
Subsystem of AGORA 1.03 Bacteroides sp. D20, a genome-scale metabolic model of Bacteroides sp. D20. It holds 6 reactions and 6 genes.

- Arabinotriose + 2 H2O → 3 L-arabinose in the extracellular space. arabinotriose arabinosidase, encoded by (585543.3.peg.2367 and 585543.3.peg.2369) or 585543.3.peg.971.
- H2O + mannotriose (beta-1,4) ⇌ D-Galactose + Melibiose in the cytosol. Alpha-galactosidase (EC 3.2.1.22), encoded by 585543.3.peg.1080 or 585543.3.peg.2281.
- H2O + Stachyose ⇌ D-Galactose + Raffinose in the cytosol. a-galactosidase (stachyose), encoded by 585543.3.peg.1080 or 585543.3.peg.2281.
- H2O + Raffinose → D-Galactose + Sucrose in the cytosol. Raffinose galactohydrolase (EC 3.2.1, 3.2.1.22), encoded by 585543.3.peg.1080 or 585543.3.peg.2281.
- H2O + Raffinose → D-Fructose + Melibiose in the cytosol. raffinose hydrolyzing enzyme (EC 3.2.1.26), encoded by 585543.3.peg.40.
- H2O + Melibiose → D-Galactose + D-glucose in the cytosol. a-galactosidase (melibiose) (EC 3.2.1.22), encoded by 585543.3.peg.1080 or 585543.3.peg.2281.